One subsystem of AGORA2 Cutibacterium acnes HL059PA2, a genome-scale metabolic model of Cutibacterium acnes HL059PA2, version 2.01: 11 reactions and 10 genes.

- N6-(1,2-Dicarboxyethyl)-AMP <-> AMP + Fumarate in the cytosol. adenylsuccinate lyase (EC 4.3.2.2), encoded by (WP_002524426.1 or HMPREF9590_RS11030) or (HMPREF9590_RS11030 or WP_002524426.1).
- (S)-2-[5-Amino-1-(5-phospho-D-ribosyl)imidazole-4-carboxamido]succinate <-> 5-Amino-1-(5-Phospho-D-ribosyl)imidazole-4-carboxamide + Fumarate in the cytosol. adenylosuccinate lyase (EC 4.3.2.2), encoded by (HMPREF9590_RS11030 or WP_002524426.1) or (WP_002524426.1 or HMPREF9590_RS11030).
- 10-Formyltetrahydrofolate + 5-Amino-1-(5-Phospho-D-ribosyl)imidazole-4-carboxamide <-> 5-Formamido-1-(5-phospho-D-ribosyl)imidazole-4-carboxamide + 5,6,7,8-Tetrahydrofolate in the cytosol. Phosphoribosylaminoimidazolecarboxamide Formyltransferase (EC 2.1.2.3), encoded by 765092.3.2267_12.peg.
- H2O + IMP <-> 5-Formamido-1-(5-phospho-D-ribosyl)imidazole-4-carboxamide in the cytosol. IMP Cyclohydrolase (EC 2.1.2.3, 3.5.4.10), encoded by 765092.3.2267_12.peg.
- L-glutamine + H2O + 5-Phospho-alpha-D-ribose 1-diphosphate -> L-glutamate + Diphosphate + 5-Phospho-beta-D-ribosylamine in the cytosol. Glutamine Phosphoribosyldiphosphate Amidotransferase (EC 2.4.2.14), encoded by 765092.3.2152.peg.
- ATP + Glycine + 5-Phospho-beta-D-ribosylamine -> ADP + N1-(5-Phospho-D-ribosyl)glycinamide + H+ + phosphate in the cytosol. phosphoribosylglycinamide synthetase (EC 6.3.4.13), encoded by 765092.3.19.peg.
- 10-Formyltetrahydrofolate + N1-(5-Phospho-D-ribosyl)glycinamide -> N2-Formyl-N1-(5-phospho-D-ribosyl)glycinamide + H+ + 5,6,7,8-Tetrahydrofolate in the cytosol. phosphoribosylglycinamide formyltransferase, irreversible (EC 2.1.2.2), encoded by 765092.3.2268_3.peg.
- ATP + N2-Formyl-N1-(5-phospho-D-ribosyl)glycinamide + L-glutamine + H2O -> ADP + 2-(Formamido)-N1-(5-phospho-D-ribosyl)acetamidine + L-glutamate + H+ + phosphate in the cytosol. Phosphoribosylformylglycinamidine Synthase (EC 6.3.5.3), encoded by 765092.3.13_6.peg.
- ATP + 2-(Formamido)-N1-(5-phospho-D-ribosyl)acetamidine -> ADP + 5-amino-1-(5-phospho-D-ribosyl)imidazole + 2 H+ + phosphate in the cytosol. phosphoribosylaminoimidazole synthase (EC 6.3.3.1), encoded by 765092.3.2151_8.peg.
- 5-amino-1-(5-phospho-D-ribosyl)imidazole + ATP + Bicarbonate -> 5-amino-1-(5-phospho-D-ribosyl)imidazole-4-carboxylate + ADP + H+ + phosphate in the cytosol. Phosphoribosylaminoimidazole carboxylase (EC 4.1.1.21), encoded by 765092.3.2217_9.peg.
- 5-amino-1-(5-phospho-D-ribosyl)imidazole-4-carboxylate + L-aspartate + ATP -> (S)-2-[5-Amino-1-(5-phospho-D-ribosyl)imidazole-4-carboxamido]succinate + ADP + H+ + phosphate in the cytosol. phosphoribosylaminoimidazolesuccinocarboxamide synthase (EC 6.3.2.6), encoded by 765092.3.14_10.peg.

Subsystem: Purine synthesis